# Biosynthesis of nucleotide sugars - Bizionia sp. M204
KEGG pathway bia01250
Organism: Bizionia sp. M204 (Prokaryotes > Bacteria > Bacteroidota > Bizionia)
The steps and any description are KEGG's general ones. This genome's genes are matched to them by orthology.
Class: Pathway map

CMP-KDO biosynthesis, ribulose-5P => CMP-KDO (module M00063, complete in this genome)
1. D-Ribulose 5-phosphate => D-Arabinose 5-phosphate. D-Arabinose 5-phosphate <=> D-Ribulose 5-phosphate (R01530, EC 5.3.1.13). Catalysed by arabinose-5-phosphate isomerase: GMA17_07920.
2. D-Arabinose 5-phosphate => 3-Deoxy-D-manno-octulosonate 8-phosphate. 3-Deoxy-D-manno-octulosonate 8-phosphate + Orthophosphate <=> Phosphoenolpyruvate + D-Arabinose 5-phosphate + H2O (R03254, EC 2.5.1.55). Catalysed by 2-dehydro-3-deoxyphosphooctonate aldolase (KDO 8-P synthase): kdsA (GMA17_08985).
3. 3-Deoxy-D-manno-octulosonate 8-phosphate => 3-Deoxy-D-manno-octulosonate. 3-Deoxy-D-manno-octulosonate 8-phosphate + H2O <=> 3-Deoxy-D-manno-octulosonate + Orthophosphate (R03350, EC 3.1.3.45). Catalysed by 3-deoxy-D-manno-octulosonate 8-phosphate phosphatase (KDO 8-P phosphatase): GMA17_06235.
4. 3-Deoxy-D-manno-octulosonate => CMP-3-deoxy-D-manno-octulosonate. CTP + 3-Deoxy-D-manno-octulosonate <=> Diphosphate + CMP-3-deoxy-D-manno-octulosonate (R03351, EC 2.7.7.38). Catalysed by 3-deoxy-manno-octulosonate cytidylyltransferase (CMP-KDO synthetase): kdsB (GMA17_03775).

dTDP-L-Rha biosynthesis, Glc-1P => dTDP-L-Rha (module M00793, complete in this genome)
1. D-Glucose 1-phosphate => dTDP-glucose. dTTP + D-Glucose 1-phosphate <=> Diphosphate + dTDP-glucose (R02328, EC 2.7.7.24). Catalysed by glucose-1-phosphate thymidylyltransferase: GMA17_12615, rfbA (GMA17_12885).
2. dTDP-glucose => dTDP-4-oxo-6-deoxy-D-glucose. dTDP-glucose <=> dTDP-4-oxo-6-deoxy-D-glucose + H2O (R06513, EC 4.2.1.46). Catalysed by dTDP-glucose 4,6-dehydratase: GMA17_12760, rfbB (GMA17_12890).
3. dTDP-4-oxo-6-deoxy-D-glucose <=> dTDP-4-dehydro-beta-L-rhamnose (R06514, EC 5.1.3.13). Catalysed by dTDP-4-dehydrorhamnose 3,5-epimerase: rfbC (GMA17_12880).
4. dTDP-4-dehydro-beta-L-rhamnose => dTDP-L-rhamnose. dTDP-L-rhamnose + NADP+ <=> dTDP-4-dehydro-beta-L-rhamnose + NADPH + H+ (R02777, EC 1.1.1.133). Catalysed by dTDP-4-dehydrorhamnose reductase: rfbD (GMA17_12875).

UDP-GalNAcA biosynthesis, UDP-GlcNAc => UDP-GalNAcA (module M01036, complete in this genome)
1. UDP-N-acetyl-alpha-D-glucosamine => UDP-N-acetyl-2-amino-2-deoxy-D-glucuronate. UDP-N-acetyl-alpha-D-glucosamine + 2 NAD+ + H2O <=> UDP-N-acetyl-2-amino-2-deoxy-D-glucuronate + 2 NADH + 2 H+ (R00421, EC 1.1.1.136). Catalysed by UDP-N-acetyl-D-glucosamine/UDP-N-acetyl-D-galactosamine dehydrogenase: GMA17_08175.
2. UDP-N-acetyl-2-amino-2-deoxy-D-glucuronate <=> UDP-N-acetyl-D-galactosaminuronic acid (R08706, EC 5.1.3.45). Catalysed by UDP-N-acetylglucosamine/UDP-N-acetyl-alpha-D-glucosaminouronate 4-epimerase: GMA17_08170.
3. From the substrate of step 1: UDP-N-acetyl-alpha-D-glucosamine <=> UDP-N-acetyl-D-galactosamine (R00418, EC 5.1.3.7). Catalysed by UDP-N-acetylglucosamine/UDP-N-acetyl-alpha-D-glucosaminouronate 4-epimerase: GMA17_08170.
4. UDP-N-acetyl-D-galactosamine => UDP-N-acetyl-D-galactosaminuronic acid. UDP-N-acetyl-D-galactosamine + 2 NAD+ + H2O <=> UDP-N-acetyl-D-galactosaminuronic acid + 2 NADH + 2 H+ (R06894, EC 1.1.1.-). Catalysed by UDP-N-acetyl-D-glucosamine/UDP-N-acetyl-D-galactosamine dehydrogenase: GMA17_08175.

GDP-Man biosynthesis, Fru-6P => GDP-Man (module M01000, complete in this genome)
1. D-Fructose 6-phosphate <=> D-Mannose 6-phosphate. D-Mannose 6-phosphate <=> D-Fructose 6-phosphate (R00772, EC 5.3.1.8). Catalysed by mannose-6-phosphate isomerase: GMA17_08640.
2. D-Mannose 6-phosphate <=> D-Mannose 1-phosphate (R01818, EC 5.4.2.8). Catalysed by phosphomannomutase: glmM (GMA17_02865).
3. D-Mannose 1-phosphate => GDP-mannose. GTP + D-Mannose 1-phosphate <=> Diphosphate + GDP-mannose (R00885, EC 2.7.7.13). Catalysed by mannose-1-phosphate guanylyltransferase: GMA17_09170.

GDP-L-Fuc biosynthesis, GDP-Man => GDP-L-Fuc (module M01016, complete in this genome)
1. GDP-mannose => GDP-4-dehydro-6-deoxy-D-mannose. GDP-mannose <=> GDP-4-dehydro-6-deoxy-D-mannose + H2O (R00888, EC 4.2.1.47). Catalysed by GDPmannose 4,6-dehydratase: gmd (GMA17_08120).
2. GDP-4-dehydro-6-deoxy-D-mannose => GDP-L-fucose. GDP-L-fucose + NADP+ <=> GDP-4-dehydro-6-deoxy-D-mannose + NADPH + H+ (R05692, EC 1.1.1.271). Catalysed by GDP-L-fucose synthase: GMA17_08115.

UDP-MurNAc biosynthesis, Fru-6P => UDP-MurNAc (module M00995, partly present)
1. D-Fructose 6-phosphate => D-Glucosamine 6-phosphate. L-Glutamine + D-Fructose 6-phosphate <=> L-Glutamate + D-Glucosamine 6-phosphate (R00768, EC 2.6.1.16). Catalysed by glutamine---fructose-6-phosphate transaminase (isomerizing): glmS (GMA17_12010).
2. D-Glucosamine 6-phosphate => alpha-D-Glucosamine 1-phosphate. Reaction R02060. No gene is listed for this step.
3. alpha-D-Glucosamine 1-phosphate => N-Acetyl-alpha-D-glucosamine 1-phosphate. Reaction R05332. No gene is listed for this step.
4. N-Acetyl-alpha-D-glucosamine 1-phosphate => UDP-N-acetyl-alpha-D-glucosamine. Reaction R00416. No gene is listed for this step.
5. UDP-N-acetyl-alpha-D-glucosamine => UDP-N-acetyl-3-(1-carboxyvinyl)-D-glucosamine. Phosphoenolpyruvate + UDP-N-acetyl-alpha-D-glucosamine <=> UDP-N-acetyl-3-(1-carboxyvinyl)-D-glucosamine + Orthophosphate (R00660, EC 2.5.1.7). Catalysed by UDP-N-acetylglucosamine 1-carboxyvinyltransferase: murA (GMA17_06395).
6. UDP-N-acetyl-3-(1-carboxyvinyl)-D-glucosamine => UDP-N-acetylmuramate. UDP-N-acetylmuramate + NAD+ <=> UDP-N-acetyl-3-(1-carboxyvinyl)-D-glucosamine + NADH + H+ (R03191, EC 1.3.1.98). Catalysed by UDP-N-acetylmuramate dehydrogenase: murB (GMA17_09695). Alternatively: UDP-N-acetylmuramate + NADP+ <=> UDP-N-acetyl-3-(1-carboxyvinyl)-D-glucosamine + NADPH + H+ (R03192, EC 1.3.1.98). Catalysed by UDP-N-acetylmuramate dehydrogenase: murB.

CMP-Pse5Ac7Ac biosynthesis, UDP-GlcNAc => CMP-Pse5Ac7Ac (module M01007, partly present)
1. UDP-N-acetyl-alpha-D-glucosamine => UDP-2-acetamido-2,6-dideoxy-beta-L-arabino-hexos-4-ulose. UDP-N-acetyl-alpha-D-glucosamine <=> UDP-2-acetamido-2,6-dideoxy-beta-L-arabino-hexos-4-ulose + H2O (R09697, EC 4.2.1.115). Catalysed by UDP-N-acetylglucosamine 4,6-dehydratase: pseB (GMA17_12845).
2. UDP-2-acetamido-2,6-dideoxy-beta-L-arabino-hexos-4-ulose => UDP-4-amino-4,6-dideoxy-N-acetyl-beta-L-altrosamine. Reaction R09825. No gene is listed for this step.
3. UDP-4-amino-4,6-dideoxy-N-acetyl-beta-L-altrosamine => UDP-2,4-bis(acetamido)-2,4,6-trideoxy-beta-L-altropyranose. Reaction R09842. No gene is listed for this step.
4. UDP-2,4-bis(acetamido)-2,4,6-trideoxy-beta-L-altropyranose => 2,4-Bis(acetamido)-2,4,6-trideoxy-beta-L-altropyranose. Reaction R09834. No gene is listed for this step.
5. 2,4-Bis(acetamido)-2,4,6-trideoxy-beta-L-altropyranose => Pseudaminic acid. 2,4-Bis(acetamido)-2,4,6-trideoxy-beta-L-altropyranose + Phosphoenolpyruvate + H2O <=> Pseudaminic acid + Orthophosphate (R09841, EC 2.5.1.97). Catalysed by pseudaminic acid synthase: pseI (GMA17_12820).
6. Pseudaminic acid => CMP-pseudaminic acid. Pseudaminic acid + CTP <=> CMP-pseudaminic acid + Diphosphate (R09843, EC 2.7.7.81). Catalysed by pseudaminic acid cytidylyltransferase: pseF (GMA17_12835).

Further reactions
* UDP-2-acetamido-2-deoxy-alpha-D-ribo-hex-3-uluronate => UDP-2-acetamido-3-amino-2,3-dideoxy-alpha-D-glucuronate. UDP-2-acetamido-2-deoxy-alpha-D-ribo-hex-3-uluronate + L-Glutamate <=> UDP-2-acetamido-3-amino-2,3-dideoxy-alpha-D-glucuronate + 2-Oxoglutarate (R10141, EC 2.6.1.98). Catalysed by UDP-2-acetamido-2-deoxy-ribo-hexuluronate aminotransferase: GMA17_00015.
* 1,6-Anhydro-N-acetyl-beta-muramate => N-Acetylmuramic acid 6-phosphate. ATP + 1,6-Anhydro-N-acetyl-beta-muramate + H2O <=> ADP + N-Acetylmuramic acid 6-phosphate (R12755, EC 2.7.1.170). Catalysed by anhydro-N-acetylmuramic acid kinase: GMA17_01050.
* alpha-D-Glucose 6-phosphate => D-Glucose 1-phosphate. D-Glucose 1-phosphate <=> alpha-D-Glucose 6-phosphate (R00959, EC 5.4.2.2). Catalysed by phosphoglucomutase: GMA17_07010.
* UDP-glucose => UDP-glucuronate. UDP-glucose + H2O + 2 NAD+ <=> UDP-glucuronate + 2 NADH + 2 H+ (R00286, EC 1.1.1.22). Catalysed by UDPglucose 6-dehydrogenase: GMA17_12765.
* UDP-N-acetyl-alpha-D-glucosamine <=> UDP-N-acetyl-D-mannosamine (R00420, EC 5.1.3.14). Catalysed by UDP-N-acetylglucosamine 2-epimerase (non-hydrolysing): GMA17_12745.
* UDP-glucose <=> UDP-alpha-D-galactose (R00291, EC 5.1.3.2). Catalysed by UDP-glucose 4-epimerase: galE (GMA17_00020).
* alpha-D-Glucose 6-phosphate <=> D-Fructose 6-phosphate (R13199, EC 5.3.1.9). Catalysed by glucose-6-phosphate isomerase: GMA17_11885.

Modules complete in this genome
* CMP-KDO biosynthesis, ribulose-5P => CMP-KDO (M00063)
* dTDP-L-Rha biosynthesis, Glc-1P => dTDP-L-Rha (M00793)
* GDP-L-Fuc biosynthesis, GDP-Man => GDP-L-Fuc (M01016)
* UDP-GalNAcA biosynthesis, UDP-GlcNAc => UDP-GalNAcA (M01036)
* GDP-Man biosynthesis, Fru-6P => GDP-Man (M01000)
